reductive monocarboxylic acid cycle in an organism or community that the file does not name
Subsystem of SRR22360844_bin.10 (ParkinsonLab/Chicken_microbiome), a genome-scale metabolic model of an organism or community that the file does not name. It holds 3 reactions and 2 genes.
The model file names no subsystems; reactions are grouped by the subsystem or pathway that their identifiers have in BiGG, VMH, KEGG or MetaCyc, so a group may be only a fragment of its pathway.

1. propanoyl-CoA:formate C-propanoyltransferase (rxn04794_c0), EC 2.3.1.54
   CoA + 2-Oxobutyrate => Formate + Propionyl-CoA  (cytosol)
   Genes: k141_9168_1959_3746
   KEGG R06987; MetaNetX MNXR102135

2. Acetyl-CoA:formate C-acetyltransferase (rxn00157_c0), EC 2.3.1.54
   Pyruvate + CoA => Acetyl-CoA + Formate  (cytosol)
   Genes: k141_9168_1959_3746
   KEGG R00212; MetaNetX MNXR102514

3. pyruvate ferredoxin oxidoreductase (rxn05938_c0), EC 1.2.7.1
   H+ + Acetyl-CoA + CO2 + 2 Reducedferredoxin <=> Pyruvate + CoA + 2 Oxidizedferredoxin  (cytosol)
   Genes: k141_7462_7268_3999

Genes: k141_9168_1959_3746, k141_7462_7268_3999